A KEGG organism pathway
Organism: Bradyrhizobium sp. RDM4 (Prokaryotes > Bacteria > Alphaproteobacteria > Bradyrhizobium)
The steps and any description are KEGG's general ones. This genome's genes are matched to them by orthology.
Only part of this genome's gene assignments is listed here.

Reactions:
3-Hydroxyanthranilate => Cinnavalininate. 2 3-Hydroxyanthranilate + 4 Oxygen <=> Cinnavalininate + 2 Superoxide + 2 Hydrogen peroxide + 2 H+ (R02670, EC 1.11.1.21). Catalysed by catalase-peroxidase: katG (ACKN7S_09555).
(Indol-3-yl)acetamide => Indole-3-acetate. (Indol-3-yl)acetamide + H2O <=> Indole-3-acetate + Ammonia (R03096, EC 3.5.1.-). Catalysed by indoleacetamide hydrolase: iaaH (ACKN7S_13085).
3-Indoleacetonitrile => (Indol-3-yl)acetamide. (Indol-3-yl)acetamide <=> 3-Indoleacetonitrile + H2O (R04020, EC 4.2.1.84). Catalysed by nitrile hydratase subunit alpha: nthA (ACKN7S_28230).
2-Oxoadipate => Glutaryl-CoA. 2-Oxoadipate + CoA + NAD+ <=> Glutaryl-CoA + CO2 + NADH + H+ (R01933, EC 1.2.1.-). Catalysed by dihydrolipoyl dehydrogenase: lpdA (ACKN7S_07920); 2-oxoglutarate dehydrogenase E2 component (dihydrolipoamide succinyltransferase): odhB (ACKN7S_07935).

Name of this pathway: Tryptophan metabolism - Bradyrhizobium sp. RDM4
KEGG pathway brar00380
Class: Metabolism > Amino acid metabolism
